Biosynthesis of nucleotide sugars - Mycoplasmopsis bovigenitalium
KEGG pathway mbov01250
Organism: Mycoplasmopsis bovigenitalium (Prokaryotes > Bacteria > Mycoplasmatota > Mycoplasmopsis)
Genes are placed on KEGG's reference pathway by orthology. The organism may not use every step.
Class: Pathway map

UDP-Galf biosynthesis, UDP-Glc => UDP-Galf (module M01004, complete in this genome)
Step 1: UDP-glucose <=> UDP-alpha-D-galactose (R00291, EC 5.1.3.2). Catalysed by UDP-glucose 4-epimerase: MBVG596_0050.
Step 2: UDP-alpha-D-galactose <=> UDP-alpha-D-galactofuranose (R00505, EC 5.4.99.9). Catalysed by UDP-galactopyranose mutase: MBVG596_0051.

UDP-Glc biosynthesis, Glc => UDP-Glc (module M00549, partly present)
Step 1: alpha-D-Glucose => alpha-D-Glucose 6-phosphate. Reaction R01786 or R02189. No gene is listed for this step.
Step 2: alpha-D-Glucose 6-phosphate => D-Glucose 1-phosphate. D-Glucose 1-phosphate <=> alpha-D-Glucose 6-phosphate (R00959, EC 5.4.2.2). Catalysed by phosphoglucomutase: MBVG596_0220.
Step 3: D-Glucose 1-phosphate => UDP-glucose. UTP + D-Glucose 1-phosphate <=> Diphosphate + UDP-glucose (R00289, EC 2.7.7.9). Catalysed by UTP--glucose-1-phosphate uridylyltransferase: MBVG596_0542.

Further reactions
alpha-D-Glucose 6-phosphate <=> D-Fructose 6-phosphate (R13199, EC 5.3.1.9). Catalysed by glucose-6-phosphate isomerase: MBVG596_0336, MBVG596_0337.
UDP-L-arabinose <=> UDP-L-arabinofuranose (R09009, EC 5.4.99.9). Catalysed by UDP-galactopyranose mutase: MBVG596_0051.

Modules complete in this genome
UDP-Galf biosynthesis, UDP-Glc => UDP-Galf (M01004)
